Transport, Extracellular in Bacteroides thetaiotaomicron VPI-5482 (part 5 of 5)
Subsystem of modelJoint_HS_ALL_c400 (opencobra/cobratoolbox), a genome-scale metabolic model of Bacteroides thetaiotaomicron VPI-5482. It holds 970 reactions and 429 genes.

730. gncore2 (mucin O-glycan) export (HSGNCORE2t)
   HSgncore2 [Golgi apparatus] -> HSgncore2 [extracellular space]

731. GP1CALPHAte (HSGP1CALPHAte)
   HSgp1calpha_hs [cytosol] <-> HSgp1calpha_hs [extracellular space]

732. GP1Cte (HSGP1Cte)
   HSgp1c_hs [cytosol] <-> HSgp1c_hs [extracellular space]

733. GQ1BALPHAte (HSGQ1BALPHAte)
   HSgq1balpha_hs [cytosol] <-> HSgq1balpha_hs [extracellular space]

734. GQ1Bte (HSGQ1Bte)
   HSgq1b_hs [cytosol] <-> HSgq1b_hs [extracellular space]

735. GSNt (HSGSNt)
   HSgsn [extracellular space] -> HSgsn [cytosol]
   Genes: (3177.1) or (2030.1)

736. GT1Ate (HSGT1Ate)
   HSgt1a_hs [cytosol] <-> HSgt1a_hs [extracellular space]

737. GUAt (HSGUAt)
   HSgua [extracellular space] -> HSgua [cytosol]
   Genes: 3177.1

738. H2O2t (HSH2O2t)
   HSh2o2 [extracellular space] -> HSh2o2 [cytosol]

739. H2Ot (HSH2Ot)
   HSh2o [extracellular space] -> HSh2o [cytosol]
   Genes: 6523.1

740. 1MNCAMti (HS1MNCAMti)
   HSh2o [cytosol] + HSatp [cytosol] + HS1mncam [cytosol] -> HSh [cytosol] + HSadp [cytosol] + HSpi [cytosol] + HS1mncam [extracellular space]

741. 4PYRDX (HS4PYRDX)
   HSh2o [cytosol] + HSatp [cytosol] + HS4pyrdx [cytosol] -> HSh [cytosol] + HSadp [cytosol] + HSpi [cytosol] + HS4pyrdx [extracellular space]

742. 5ADTSTSTERONEGLCte (HS5ADTSTSTERONEGLCte)
   HSh2o [cytosol] + HSatp [cytosol] + HS5adtststeroneglc [cytosol] -> HSh [cytosol] + HSadp [cytosol] + HSpi [cytosol] + HS5adtststeroneglc [extracellular space]
   Genes: 4363.1

743. 5HTRPVESSEC (HS5HTRPVESSEC)
   2 HSh2o [cytosol] + 2 HSatp [cytosol] + 3 HS5htrp [cytosol] -> 2 HSh [cytosol] + 2 HSadp [cytosol] + 2 HSpi [cytosol] + 3 HS5htrp [extracellular space]
   Genes: (6570.1) or (6571.1)

744. ACHVESSEC (HSACHVESSEC)
   2 HSh2o [cytosol] + 2 HSatp [cytosol] + 3 HSach [cytosol] -> 2 HSh [cytosol] + 2 HSadp [cytosol] + 2 HSpi [cytosol] + 3 HSach [extracellular space]
   Genes: 6572.1

745. ADRNLPVESSEC (HSADRNLPVESSEC)
   2 HSh2o [cytosol] + 2 HSatp [cytosol] + 3 HSadrnl [cytosol] -> 2 HSh [cytosol] + 2 HSadp [cytosol] + 2 HSpi [cytosol] + 3 HSadrnl [extracellular space]
   Genes: (6570.1) or (6571.1)

746. AHANDROSTANGLCte (HSAHANDROSTANGLCte)
   HSh2o [cytosol] + HSatp [cytosol] + HSahandrostanglc [cytosol] -> HSh [cytosol] + HSadp [cytosol] + HSpi [cytosol] + HSahandrostanglc [extracellular space]
   Genes: 4363.1

747. ANDRSTRNGLCte (HSANDRSTRNGLCte)
   HSh2o [cytosol] + HSatp [cytosol] + HSandrstrnglc [cytosol] -> HSh [cytosol] + HSadp [cytosol] + HSpi [cytosol] + HSandrstrnglc [extracellular space]
   Genes: 4363.1

748. BALAVECSEC (HSBALAVECSEC)
   HSh2o [cytosol] + HSatp [cytosol] + 3 HSala-B [cytosol] -> HSh [cytosol] + HSadp [cytosol] + HSpi [cytosol] + 3 HSala-B [extracellular space]
   Genes: 140679.1

749. CAMPt (HSCAMPt)
   HSh2o [cytosol] + HSatp [cytosol] + HScamp [cytosol] -> HSh [cytosol] + HSadp [cytosol] + HSpi [cytosol] + HScamp [extracellular space]
   Genes: (10257.1) or (10057.2) or (10057.1)

750. CGMPt (HSCGMPt)
   HSh2o [cytosol] + HSatp [cytosol] + HS35cgmp [cytosol] -> HSh [cytosol] + HSadp [cytosol] + HSpi [cytosol] + HS35cgmp [extracellular space]
   Genes: (10257.1) or (10057.2) or (10057.1)

751. efflux of Cholesterol into the lymph (HSCHOLABCAet)
   HSh2o [cytosol] + HSatp [cytosol] + HSchsterol [cytosol] -> HSh [cytosol] + HSadp [cytosol] + HSpi [cytosol] + HSchsterol [extracellular space]
   Genes: 19.1

752. CHSTEROLt (HSCHSTEROLt)
   HSh2o [cytosol] + HSatp [cytosol] + HSchsterol [cytosol] -> HSh [cytosol] + HSadp [cytosol] + HSpi [cytosol] + HSchsterol [extracellular space]
   Genes: 19.1

753. ESTRIOLGLCte (HSESTRIOLGLCte)
   HSh2o [cytosol] + HSatp [cytosol] + HSestriolglc [cytosol] -> HSh [cytosol] + HSadp [cytosol] + HSpi [cytosol] + HSestriolglc [extracellular space]
   Genes: 4363.1

754. ESTRONEGLCt (HSESTRONEGLCt)
   HSh2o [cytosol] + HSatp [cytosol] + HSestroneglc [cytosol] -> HSh [cytosol] + HSadp [cytosol] + HSpi [cytosol] + HSestroneglc [extracellular space]
   Genes: (8714.1) or (8714.3) or (8714.2)

755. HISTAVESSEC (HSHISTAVESSEC)
   2 HSh2o [cytosol] + 2 HSatp [cytosol] + 3 HShista [cytosol] -> 2 HSh [cytosol] + 2 HSadp [cytosol] + 2 HSpi [cytosol] + 3 HShista [extracellular space]
   Genes: (6570.1) or (6571.1)

756. HISTAtu (HSHISTAtu)
   HShista [extracellular space] -> HShista [cytosol]
   Genes: (6581.1) or (6582.2) or (6582.1)

757. LIPOti (HSLIPOti)
   HSh2o [cytosol] + HSatp [cytosol] + 2 HSna1 [extracellular space] + HSlipoate [extracellular space] -> HSh [cytosol] + HSadp [cytosol] + HSpi [cytosol] + 2 HSna1 [cytosol] + HSlipoate [cytosol]
   Genes: 8884.1

758. MEPIVESSte (HSMEPIVESSte)
   2 HSh2o [cytosol] + 2 HSatp [cytosol] + 3 HSmepi [cytosol] -> 2 HSh [cytosol] + 2 HSadp [cytosol] + 2 HSpi [cytosol] + 3 HSmepi [extracellular space]

759. NRPPHRVESSEC (HSNRPPHRVESSEC)
   2 HSh2o [cytosol] + 2 HSatp [cytosol] + 3 HSnrpphr [cytosol] -> 2 HSh [cytosol] + 2 HSadp [cytosol] + 2 HSpi [cytosol] + 3 HSnrpphr [extracellular space]
   Genes: (6570.1) or (6571.1)

760. NRPPHRt4(2)r (HSNRPPHRt4_2_r)
   2 HSna1 [extracellular space] + HSnrpphr [extracellular space] -> 2 HSna1 [cytosol] + HSnrpphr [cytosol]
   Genes: (6530.1) or (6531.1)

761. NRPPHRtu (HSNRPPHRtu)
   HSnrpphr [extracellular space] -> HSnrpphr [cytosol]
   Genes: (6581.1) or (6582.2) or (6582.1)

762. PEFLIP (HSPEFLIP)
   HSh2o [cytosol] + HSatp [cytosol] + HSpe_hs [extracellular space] -> HSh [cytosol] + HSadp [cytosol] + HSpi [cytosol] + HSpe_hs [cytosol]
   Genes: (10396.1) or (57194.1)

763. PEt (HSPEt)
   HSpe_hs [extracellular space] <-> HSpe_hs [cytosol]

764. PHYQt (HSPHYQt)
   HSh2o [cytosol] + HSatp [cytosol] + HSphyQ [extracellular space] -> HSh [cytosol] + HSadp [cytosol] + HSpi [cytosol] + HSphyQ [cytosol]

765. PNTOt5 (HSPNTOt5)
   HSh2o [cytosol] + HSatp [cytosol] + 2 HSna1 [extracellular space] + HSpnto-R [extracellular space] -> HSh [cytosol] + HSadp [cytosol] + HSpi [cytosol] + 2 HSna1 [cytosol] + HSpnto-R [cytosol]
   Genes: 8884.1

766. PSFLIP (HSPSFLIP)
   HSh2o [cytosol] + HSatp [cytosol] + HSps_hs [extracellular space] -> HSh [cytosol] + HSadp [cytosol] + HSpi [cytosol] + HSps_hs [cytosol]
   Genes: (10396.1) or (57194.1)

767. PSt3 (HSPSt3)
   HSps_hs [extracellular space] <-> HSps_hs [cytosol]

768. RIBFLVt3 (HSRIBFLVt3)
   HSh2o [cytosol] + HSatp [cytosol] + HSribflv [extracellular space] -> HSh [cytosol] + HSadp [cytosol] + HSpi [cytosol] + HSribflv [cytosol]

769. TSTSTERONEGLCte (HSTSTSTERONEGLCte)
   HSh2o [cytosol] + HSatp [cytosol] + HStststeroneglc [cytosol] -> HSh [cytosol] + HSadp [cytosol] + HSpi [cytosol] + HStststeroneglc [extracellular space]
   Genes: 4363.1

770. efflux of alpha-Tocopherol into the lyphatics in chylomicrons (HSVITEtl)
   HSh2o [cytosol] + HSatp [cytosol] + HSavite1 [cytosol] -> HSh [cytosol] + HSadp [cytosol] + HSpi [cytosol] + HSavite1 [extracellular space]
   Genes: 19.1

771. AVITE1t (HSAVITE1t)
   HSavite1 [extracellular space] -> HSavite1 [cytosol]

772. HCOUMARINte (HSHCOUMARINte)
   HShcoumarin [extracellular space] -> HShcoumarin [cytosol]

773. HDCAtr (HSHDCAtr)
   HShdca [extracellular space] -> HShdca [cytosol]

774. HDCEAtr (HSHDCEAtr)
   HShdcea [extracellular space] -> HShdcea [cytosol]

775. HESTRATRIOLte (HSHESTRATRIOLte)
   HShestratriol [extracellular space] -> HShestratriol [cytosol]

776. HEXCt (HSHEXCt)
   HShexc [extracellular space] -> HShexc [cytosol]

777. HPACtr (HSHPACtr)
   HS4hphac [extracellular space] -> HS4hphac [cytosol]

778. HPDCAt (HSHPDCAt)
   HShpdca [extracellular space] -> HShpdca [cytosol]

779. HSPGt (HSHSPGt)
   HShspg [Golgi apparatus] -> HShspg [extracellular space]

780. HTAXOLte (HSHTAXOLte)
   HShtaxol [extracellular space] -> HShtaxol [cytosol]

781. HYXNt (HSHYXNt)
   HShxan [extracellular space] -> HShxan [cytosol]
   Genes: 3177.1

782. INSt (HSINSt)
   HSins [extracellular space] -> HSins [cytosol]
   Genes: (3177.1) or (2030.1)

783. KSII_CORE2t (HSKSII_CORE2t)
   HSksii_core2 [Golgi apparatus] -> HSksii_core2 [extracellular space]

784. KSII_CORE4t (HSKSII_CORE4t)
   HSksii_core4 [Golgi apparatus] -> HSksii_core4 [extracellular space]

785. KSIt (HSKSIt)
   HSksi [Golgi apparatus] -> HSksi [extracellular space]

786. LCTStg (HSLCTStg)
   HSlcts [Golgi apparatus] -> HSlcts [extracellular space]

787. LEUKTRA4t (HSLEUKTRA4t)
   HSleuktrA4 [extracellular space] -> HSleuktrA4 [cytosol]

788. LEUKTRB4t (HSLEUKTRB4t)
   HSleuktrB4 [extracellular space] -> HSleuktrB4 [cytosol]

789. LEUKTRD4t (HSLEUKTRD4t)
   HSleuktrD4 [extracellular space] -> HSleuktrD4 [cytosol]

790. LEUKTRE4t (HSLEUKTRE4t)
   HSleuktrE4 [extracellular space] -> HSleuktrE4 [cytosol]

791. LEUKTRF4t (HSLEUKTRF4t)
   HSleuktrF4 [extracellular space] -> HSleuktrF4 [cytosol]

792. LGNCt (HSLGNCt)
   HSlgnc [extracellular space] -> HSlgnc [cytosol]

793. LIMNENte (HSLIMNENte)
   HSlimnen [extracellular space] -> HSlimnen [cytosol]

794. LNELDCt (HSLNELDCt)
   HSlneldc [extracellular space] -> HSlneldc [cytosol]

795. LNLCt (HSLNLCt)
   HSlnlc [extracellular space] -> HSlnlc [cytosol]

796. LNLNCAt (HSLNLNCAt)
   HSlnlnca [extracellular space] -> HSlnlnca [cytosol]

797. LNLNCGt (HSLNLNCGt)
   HSlnlncg [extracellular space] -> HSlnlncg [cytosol]

798. LPCHOLt (HSLPCHOLt)
   HSlpchol_hs [extracellular space] <-> HSlpchol_hs [cytosol]

799. MAGt (HSMAGt)
   HSmag_hs [extracellular space] <-> HSmag_hs [cytosol]

800. MALTt1r (HSMALTt1r)
   HSmalt [extracellular space] -> HSmalt [cytosol]
   Genes: 6515.1

801. MANt1r (HSMANt1r)
   HSman [extracellular space] -> HSman [cytosol]
   Genes: (6513.1) or (6515.1) or (6514.1)

802. MEOHt2 (HSMEOHt2)
   HSmeoh [extracellular space] -> HSmeoh [cytosol]

803. MERCPLACCYSt (HSMERCPLACCYSt)
   HSmercplaccys [cytosol] -> HSmercplaccys [extracellular space]

804. METtec (HSMETtec)
   HSmet-L [extracellular space] -> HSmet-L [cytosol]
   Genes: (8501.1) or (124935.1)

805. Menaquinone secretion/ uptake (menaquinone 10) (HSMK10t)
   HSmqn10 [cytosol] <-> HSmqn10 [extracellular space]

806. Menaquinone secretion/ uptake (menaquinone 11) (HSMK11t)
   HSmqn11 [cytosol] <-> HSmqn11 [extracellular space]

807. Menaquinone secretion/ uptake (menaquinone 7) (HSMK7t)
   HSmqn7 [cytosol] <-> HSmqn7 [extracellular space]

808. Menaquinone secretion/ uptake (menaquinone 8) (HSMK8t)
   HSmqn8 [cytosol] <-> HSmqn8 [extracellular space]

809. Menaquinone secretion/ uptake (menaquinone 9) (HSMK9t)
   HSmqn9 [cytosol] <-> HSmqn9 [extracellular space]

810. MTHGXLt (HSMTHGXLt)
   HSmthgxl [cytosol] -> HSmthgxl [extracellular space]

811. N2M2NMASNt (HSN2M2NMASNt)
   HSn2m2nmasn [Golgi apparatus] -> HSn2m2nmasn [extracellular space]

812. NACUP (HSNACUP)
   HSnac [extracellular space] -> HSnac [cytosol]

813. NCAMUP (HSNCAMUP)
   HSncam [extracellular space] -> HSncam [cytosol]

814. NIFEDIPINEte (HSNIFEDIPINEte)
   HSnifedipine [extracellular space] -> HSnifedipine [cytosol]

815. NOt (HSNOt)
   HSno [extracellular space] -> HSno [cytosol]

816. NPTHLte (HSNPTHLte)
   HSnpthl [extracellular space] -> HSnpthl [cytosol]

817. NRPPHRSFt (HSNRPPHRSFt)
   HSnrpphrsf [cytosol] -> HSnrpphrsf [extracellular space]

818. NRVNCt (HSNRVNCt)
   HSnrvnc [extracellular space] -> HSnrvnc [cytosol]

819. O2St (HSO2St)
   HSo2s [extracellular space] -> HSo2s [cytosol]

820. O2t (HSO2t)
   HSo2 [extracellular space] -> HSo2 [cytosol]

821. OAGD3te (HSOAGD3te)
   HSoagd3_hs [cytosol] <-> HSoagd3_hs [extracellular space]

822. OAGT3te (HSOAGT3te)
   HSoagt3_hs [cytosol] <-> HSoagt3_hs [extracellular space]

823. OCDCAtr (HSOCDCAtr)
   HSocdca [extracellular space] -> HSocdca [cytosol]

824. OCDCEAtr (HSOCDCEAtr)
   HSocdcea [extracellular space] -> HSocdcea [cytosol]

825. OCTAt (HSOCTAt)
   HSocta [extracellular space] -> HSocta [cytosol]

826. OMEPRAZOLEte (HSOMEPRAZOLEte)
   HSomeprazole [extracellular space] -> HSomeprazole [cytosol]

827. ONPTHLte (HSONPTHLte)
   HSonpthl [extracellular space] -> HSonpthl [cytosol]

828. ornithine transport via diffusion (extracellular to periplasm) (HSORNt)
   HSorn [extracellular space] <-> HSorn [cytosol]
   Genes: 6541.1

829. ORNtiDF (HSORNtiDF)
   HSorn [extracellular space] -> HSorn [cytosol]
   Genes: (6542.1) or (6541.1) or (84889.1)

830. PAFt (HSPAFt)
   HSpaf_hs [extracellular space] <-> HSpaf_hs [cytosol]

831. PERILLYLte (HSPERILLYLte)
   HSperillyl [extracellular space] -> HSperillyl [cytosol]

832. PGLYCt (HSPGLYCt)
   HSpglyc_hs [extracellular space] <-> HSpglyc_hs [cytosol]

833. PHEACGLNt (HSPHEACGLNt)
   HSpheacgln [extracellular space] -> HSpheacgln [cytosol]

834. PHEMEt (HSPHEMEt)
   HSpheme [extracellular space] -> HSpheme [cytosol]
   Genes: 113235.1

835. PHYTt (HSPHYTt)
   HSphyt [extracellular space] -> HSphyt [cytosol]

836. PPAt (HSPPAt)
   HSppa [extracellular space] -> HSppa [cytosol]

837. PRGSTRNt (HSPRGSTRNt)
   HSprgstrn [extracellular space] -> HSprgstrn [cytosol]

838. PROSTGF2t (HSPROSTGF2t)
   HSprostgf2 [extracellular space] -> HSprostgf2 [cytosol]
   Genes: (6582.2) or (6582.1) or (6580.1)

839. PTDCAt (HSPTDCAt)
   HSptdca [extracellular space] -> HSptdca [cytosol]

840. PYDAMtr (HSPYDAMtr)
   HSpydam [extracellular space] -> HSpydam [cytosol]

841. PYDXNtr (HSPYDXNtr)
   HSpydxn [extracellular space] -> HSpydxn [cytosol]

842. PYDXtr (HSPYDXtr)
   HSpydx [extracellular space] -> HSpydx [cytosol]

843. RBTt (HSRBTt)
   HSrbt [cytosol] -> HSrbt [extracellular space]

844. RETFAt (HSRETFAt)
   HSretfa [cytosol] -> HSretfa [extracellular space]

845. RETFAt1 (HSRETFAt1)
   HS9_cis_retfa [cytosol] -> HS9_cis_retfa [extracellular space]

846. RETFAt2 (HSRETFAt2)
   HS11_cis_retfa [cytosol] -> HS11_cis_retfa [extracellular space]

847. RETNGLCt (HSRETNGLCt)
   HSretnglc [cytosol] -> HSretnglc [extracellular space]

848. RETNt (HSRETNt)
   HSretn [extracellular space] -> HSretn [cytosol]

849. RETt (HSRETt)
   HSretinol [extracellular space] -> HSretinol [cytosol]

850. RTOTAL2t (HSRTOTAL2t)
   HSRtotal2 [extracellular space] -> HSRtotal2 [cytosol]

851. RTOTAL3t (HSRTOTAL3t)
   HSRtotal3 [extracellular space] -> HSRtotal3 [cytosol]

852. RTOTALt (HSRTOTALt)
   HSRtotal [extracellular space] -> HSRtotal [cytosol]

853. S2L2FN2M2MASNt (HSS2L2FN2M2MASNt)
   HSs2l2fn2m2masn [Golgi apparatus] -> HSs2l2fn2m2masn [extracellular space]

854. de-Fuc form of PA6 (w/o peptide linkage) transport, lysosome to extracellular (HSS2L2N2M2Mt)
   HSs2l2n2m2m [compartment l] <-> HSs2l2n2m2m [extracellular space]

855. SARCStex (HSSARCStex)
   HSsarcs [extracellular space] -> HSsarcs [cytosol]

856. D-sorbitol transport via diffusion (extracellular to cytosol) (HSSBTt)
   HSsbt-D [extracellular space] <-> HSsbt-D [cytosol]

857. SPC_HSt (HSSPC_HSt)
   HSspc_hs [extracellular space] -> HSspc_hs [cytosol]

858. SPH1Pte (HSSPH1Pte)
   HSsph1p [extracellular space] -> HSsph1p [cytosol]

859. SPHS1Pte (HSSPHS1Pte)
   HSsphs1p [extracellular space] -> HSsphs1p [cytosol]

860. SRTNtu (HSSRTNtu)
   HSsrtn [extracellular space] -> HSsrtn [cytosol]
   Genes: (6580.1) or (6582.2) or (6582.1)

861. sTn_antigen (mucin O-glycan) export (HSSTN_ANTIGENt)
   HSsTn_antigen [Golgi apparatus] -> HSsTn_antigen [extracellular space]

862. STRDNCt (HSSTRDNCt)
   HSstrdnc [extracellular space] -> HSstrdnc [cytosol]

863. TAGAT-Dt (HSTAGAT_Dt)
   HStagat-D [extracellular space] -> HStagat-D [cytosol]

864. TAGt (HSTAGt)
   HStag_hs [extracellular space] <-> HStag_hs [cytosol]

865. TAXOLte (HSTAXOLte)
   HStaxol [extracellular space] -> HStaxol [cytosol]

866. TCYNTt (HSTCYNTt)
   HStcynt [cytosol] -> HStcynt [extracellular space]

867. TDCHOLAte (HSTDCHOLAte)
   HStdchola [extracellular space] <-> HStdchola [cytosol]

868. Taurodeoxycholic acid transport (HSTDECHOLAt)
   HStdechola [extracellular space] <-> HStdechola [cytosol]

869. TETHEX3t (HSTETHEX3t)
   HStethex3 [extracellular space] -> HStethex3 [cytosol]

870. TETPENT3t (HSTETPENT3t)
   HStetpent3 [extracellular space] -> HStetpent3 [cytosol]

871. TETPENT6t (HSTETPENT6t)
   HStetpent6 [extracellular space] -> HStetpent6 [cytosol]

872. TETTET6t (HSTETTET6t)
   HStettet6 [extracellular space] -> HStettet6 [cytosol]

873. THYMDt1 (HSTHYMDt1)
   HSthymd [extracellular space] -> HSthymd [cytosol]
   Genes: (3177.1) or (2030.1)

874. THYMt (HSTHYMt)
   HSthym [extracellular space] -> HSthym [cytosol]
   Genes: 3177.1

875. THYOXt2 (HSTHYOXt2)
   HSthyox-L [extracellular space] -> HSthyox-L [cytosol]
   Genes: 6567.1

876. TMNDNCt (HSTMNDNCt)
   HStmndnc [extracellular space] -> HStmndnc [cytosol]

877. TOLBUTAMIDEte (HSTOLBUTAMIDEte)
   HStolbutamide [extracellular space] -> HStolbutamide [cytosol]

878. TRIODTHYSUFt (HSTRIODTHYSUFt)
   HStriodthysuf [cytosol] -> HStriodthysuf [extracellular space]

879. TRIODTHYt2 (HSTRIODTHYt2)
   HStriodthy [extracellular space] -> HStriodthy [cytosol]
   Genes: 6567.1

880. TSTSTERONESte (HSTSTSTERONESte)
   HStststerones [extracellular space] -> HStststerones [cytosol]

881. TSTSTERONEt (HSTSTSTERONEt)
   HStststerone [extracellular space] -> HStststerone [cytosol]

882. TTDCAt (HSTTDCAt)
   HSttdca [extracellular space] -> HSttdca [cytosol]

883. TTDCAtr (HSTTDCAtr)
   HSttdca [extracellular space] -> HSttdca [cytosol]

884. TXA2te (HSTXA2te)
   HStxa2 [extracellular space] -> HStxa2 [cytosol]

885. TYMSFt (HSTYMSFt)
   HStymsf [cytosol] -> HStymsf [extracellular space]

886. URATEt (HSURATEt)
   HSurate [cytosol] -> HSurate [extracellular space]

887. URAt (HSURAt)
   HSura [extracellular space] -> HSura [cytosol]
   Genes: 3177.1

888. UREAt (HSUREAt)
   HSurea [extracellular space] -> HSurea [cytosol]
   Genes: (6523.1) or (6563.1) or (6528.1) or (8170.1)

889. UREAt5 (HSUREAt5)
   HSh2o [extracellular space] + HSurea [extracellular space] -> HSh2o [cytosol] + HSurea [cytosol]
   Genes: 6523.1

890. URIt (HSURIt)
   HSuri [extracellular space] -> HSuri [cytosol]
   Genes: (3177.1) or (2030.1)

891. VACCt (HSVACCt)
   HSvacc [extracellular space] -> HSvacc [cytosol]

892. VALtec (HSVALtec)
   HSval-L [extracellular space] -> HSval-L [cytosol]
   Genes: (8501.1) or (124935.1)

893. VITD2t (HSVITD2t)
   HSvitd2 [cytosol] -> HSvitd2 [extracellular space]

894. WHDDCAte (HSWHDDCAte)
   HSwhddca [extracellular space] -> HSwhddca [cytosol]

895. WHHDCAte (HSWHHDCAte)
   HSwhhdca [extracellular space] -> HSwhhdca [cytosol]

896. WHTSTSTERONEte (HSWHTSTSTERONEte)
   HSwhtststerone [extracellular space] -> HSwhtststerone [cytosol]

897. WHTTDCAte (HSWHTTDCAte)
   HSwhttdca [extracellular space] -> HSwhttdca [cytosol]

898. XOLEST2te (HSXOLEST2te)
   HSxolest2_hs [extracellular space] <-> HSxolest2_hs [cytosol]

899. XOLESTte (HSXOLESTte)
   HSxolest_hs [extracellular space] <-> HSxolest_hs [cytosol]

900. XOLTRI24te (HSXOLTRI24te)
   HSxoltri24 [extracellular space] -> HSxoltri24 [cytosol]

901. XOLTRI25te (HSXOLTRI25te)
   HSxoltri25 [extracellular space] -> HSxoltri25 [cytosol]

902. XOLTRI27te (HSXOLTRI27te)
   HSxoltri27 [extracellular space] -> HSxoltri27 [cytosol]

903. XYLTt (HSXYLTt)
   HSxylt [extracellular space] -> HSxylt [cytosol]

904. XYLt (HSXYLt)
   HSxyl-D [extracellular space] -> HSxyl-D [cytosol]
   Genes: 6515.1

905. YVITEt (HSYVITEt)
   HSyvite [extracellular space] -> HSyvite [cytosol]

906. Kestopentaose  import through ABC transport system (FPKESTOPTabc)
   FPh2o [cytosol] + FPatp [cytosol] + FPkestopt [extracellular space] -> FPh [cytosol] + FPpi [cytosol] + FPadp [cytosol] + FPkestopt [cytosol]
   Genes: FAEPRAA2165_02762 and FAEPRAA2165_02763 and FAEPRAA2165_02764

907. Kestotetraose  import through ABC transport system (FPKESTOTTRabc)
   FPh2o [cytosol] + FPatp [cytosol] + FPkestottr [extracellular space] -> FPh [cytosol] + FPpi [cytosol] + FPadp [cytosol] + FPkestottr [cytosol]
   Genes: FAEPRAA2165_02762 and FAEPRAA2165_02763 and FAEPRAA2165_02764

908. Kestose  import through ABC transport system (FPKESTOabc)
   FPh2o [cytosol] + FPatp [cytosol] + FPkesto [extracellular space] -> FPh [cytosol] + FPpi [cytosol] + FPadp [cytosol] + FPkesto [cytosol]
   Genes: FAEPRAA2165_02762 and FAEPRAA2165_02763 and FAEPRAA2165_02764

909. lactose transport via ABC system (import) (FPLCTSabc)
   FPh2o [cytosol] + FPatp [cytosol] + FPlcts [extracellular space] -> FPh [cytosol] + FPpi [cytosol] + FPadp [cytosol] + FPlcts [cytosol]

910. L-cysteate transport via ABC system (FPLCYSTabc)
   FPh2o [cytosol] + FPatp [cytosol] + FPLcyst [extracellular space] -> FPh [cytosol] + FPpi [cytosol] + FPadp [cytosol] + FPLcyst [cytosol]
   Genes: FAEPRAA2165_00357 and FAEPRAA2165_00359

911. L-Leucylglycine transport via ABC system (FPLEUGLYabc)
   FPh2o [cytosol] + FPatp [cytosol] + FPleugly [extracellular space] -> FPh [cytosol] + FPpi [cytosol] + FPadp [cytosol] + FPleugly [cytosol]
   Genes: (FAEPRAA2165_03219 and FAEPRAA2165_03226 and FAEPRAA2165_03227 and FAEPRAA2165_03228) or (FAEPRAA2165_01210 and FAEPRAA2165_01211 and FAEPRAA2165_01212 and FAEPRAA2165_01213) or (FAEPRAA2165_01170 and FAEPRAA2165_01171 and FAEPRAA2165_01172 and FAEPRAA2165_01173) or (FAEPRAA2165_01378 and FAEPRAA2165_01379 and FAEPRAA2165_01380 and FAEPRAA2165_01381) or FAEPRAA2165_01809

912. L-leucyl-L-leucine transport via ABC system (FPLEULEUabc)
   FPh2o [cytosol] + FPatp [cytosol] + FPleuleu [extracellular space] -> FPh [cytosol] + FPpi [cytosol] + FPadp [cytosol] + FPleuleu [cytosol]
   Genes: (FAEPRAA2165_03219 and FAEPRAA2165_03226 and FAEPRAA2165_03227 and FAEPRAA2165_03228) or (FAEPRAA2165_01210 and FAEPRAA2165_01211 and FAEPRAA2165_01212 and FAEPRAA2165_01213) or (FAEPRAA2165_01170 and FAEPRAA2165_01171 and FAEPRAA2165_01172 and FAEPRAA2165_01173) or (FAEPRAA2165_01378 and FAEPRAA2165_01379 and FAEPRAA2165_01380 and FAEPRAA2165_01381) or FAEPRAA2165_01809

913. L-leucine transport via ABC system (FPLEUabc)
   FPh2o [cytosol] + FPatp [cytosol] + FPleu-L [extracellular space] -> FPh [cytosol] + FPpi [cytosol] + FPadp [cytosol] + FPleu-L [cytosol]
   Genes: FAEPRAA2165_01068 and FAEPRAA2165_01069 and FAEPRAA2165_01070 and FAEPRAA2165_01071 and FAEPRAA2165_01072

914. L-leucine export via diffusion (FPLEUte)
   FPleu-L [cytosol] -> FPleu-L [extracellular space]
   Genes: FAEPRAA2165_02754 and FAEPRAA2165_02753

915. maltose transport via ABC system (FPMALTabc)
   FPh2o [cytosol] + FPatp [cytosol] + FPmalt [extracellular space] -> FPh [cytosol] + FPpi [cytosol] + FPadp [cytosol] + FPmalt [cytosol]
   Genes: FAEPRAA2165_03096 or FAEPRAA2165_01980 and FAEPRAA2165_01981

916. L-methionyl-L-alanine transport via ABC system (FPMETALAabc)
   FPh2o [cytosol] + FPatp [cytosol] + FPmetala [extracellular space] -> FPh [cytosol] + FPpi [cytosol] + FPadp [cytosol] + FPmetala [cytosol]
   Genes: (FAEPRAA2165_03219 and FAEPRAA2165_03226 and FAEPRAA2165_03227 and FAEPRAA2165_03228) or (FAEPRAA2165_01210 and FAEPRAA2165_01211 and FAEPRAA2165_01212 and FAEPRAA2165_01213) or (FAEPRAA2165_01170 and FAEPRAA2165_01171 and FAEPRAA2165_01172 and FAEPRAA2165_01173) or (FAEPRAA2165_01378 and FAEPRAA2165_01379 and FAEPRAA2165_01380 and FAEPRAA2165_01381) or FAEPRAA2165_01809

917. D-methionine transport via ABC system (FPMETDabc)
   FPh2o [cytosol] + FPatp [cytosol] + FPmet-D [extracellular space] -> FPh [cytosol] + FPpi [cytosol] + FPadp [cytosol] + FPmet-D [cytosol]
   Genes: FAEPRAA2165_03033 and FAEPRAA2165_03034 and FAEPRAA2165_03035

918. L-methionine S-oxide transport via ABC system (FPMETSOX1abc)
   FPh2o [cytosol] + FPatp [cytosol] + FPmetsox-S-L [extracellular space] -> FPh [cytosol] + FPpi [cytosol] + FPadp [cytosol] + FPmetsox-S-L [cytosol]
   Genes: FAEPRAA2165_03033 and FAEPRAA2165_03034 and FAEPRAA2165_03035

919. L-methionine R-oxide transport via ABC system (FPMETSOX2abc)
   FPh2o [cytosol] + FPatp [cytosol] + FPmetsox-R-L [extracellular space] -> FPh [cytosol] + FPpi [cytosol] + FPadp [cytosol] + FPmetsox-R-L [cytosol]
   Genes: FAEPRAA2165_03033 and FAEPRAA2165_03034 and FAEPRAA2165_03035

920. L-methionine transport via ABC system (FPMETabc)
   FPh2o [cytosol] + FPatp [cytosol] + FPmet-L [extracellular space] -> FPh [cytosol] + FPpi [cytosol] + FPadp [cytosol] + FPmet-L [cytosol]
   Genes: FAEPRAA2165_03033 and FAEPRAA2165_03034 and FAEPRAA2165_03035

921. L-methionine export via diffusion (FPMETte)
   FPmet-L [cytosol] -> FPmet-L [extracellular space]

922. magnesium transport via ABC system (FPMG2abc)
   FPh2o [cytosol] + FPatp [cytosol] + FPmg2 [extracellular space] -> FPh [cytosol] + FPpi [cytosol] + FPadp [cytosol] + FPmg2 [cytosol]

923. magnesium transport in/out via permease (no H+) (FPMGt5)
   FPmg2 [cytosol] <-> FPmg2 [extracellular space]
   Genes: FAEPRAA2165_00237 or FAEPRAA2165_01402

924. molybdate transport via ABC system (FPMOBDabc)
   FPh2o [cytosol] + FPatp [cytosol] + FPmobd [extracellular space] -> FPh [cytosol] + FPpi [cytosol] + FPadp [cytosol] + FPmobd [cytosol]
   Genes: FAEPRAA2165_01258 and FAEPRAA2165_01259 and FAEPRAA2165_01260

925. methanesulfonate transport via ABC system (periplasm) (FPMSO3abc)
   FPh2o [cytosol] + FPatp [cytosol] + FPmso3 [extracellular space] -> FPh [cytosol] + FPpi [cytosol] + FPadp [cytosol] + FPmso3 [cytosol]
   Genes: FAEPRAA2165_00357 and FAEPRAA2165_00359

926. Lead (Pb+2) ABC transporter (FPPBt)
   FPh2o [cytosol] + FPatp [cytosol] + FPpb [cytosol] -> FPh [cytosol] + FPpi [cytosol] + FPadp [cytosol] + FPpb [extracellular space]
   Genes: FAEPRAA2165_00119 or FAEPRAA2165_01523 and FAEPRAA2165_03204 or FAEPRAA2165_03256 or FAEPRAA2165_01523

927. phosphate transport via ABC system (FPPIabc)
   FPh2o [cytosol] + FPatp [cytosol] + FPpi [extracellular space] -> FPh [cytosol] + 2 FPpi [cytosol] + FPadp [cytosol]
   Genes: FAEPRAA2165_00102 and FAEPRAA2165_00098 and FAEPRAA2165_00099 and FAEPRAA2165_00100 and FAEPRAA2165_00748

928. L-prolylglycine transport via ABC system (FPPROGLYabc)
   FPh2o [cytosol] + FPatp [cytosol] + FPprogly [extracellular space] -> FPh [cytosol] + FPpi [cytosol] + FPadp [cytosol] + FPprogly [cytosol]
   Genes: (FAEPRAA2165_03219 and FAEPRAA2165_03226 and FAEPRAA2165_03227 and FAEPRAA2165_03228) or (FAEPRAA2165_01210 and FAEPRAA2165_01211 and FAEPRAA2165_01212 and FAEPRAA2165_01213) or (FAEPRAA2165_01170 and FAEPRAA2165_01171 and FAEPRAA2165_01172 and FAEPRAA2165_01173) or (FAEPRAA2165_01378 and FAEPRAA2165_01379 and FAEPRAA2165_01380 and FAEPRAA2165_01381) or FAEPRAA2165_01809

929. Putrescine-ABC transport (FPPTRCabc)
   FPh2o [cytosol] + FPatp [cytosol] + FPptrc [extracellular space] -> FPh [cytosol] + FPpi [cytosol] + FPadp [cytosol] + FPptrc [cytosol]
   Genes: FAEPRAA2165_01628 and FAEPRAA2165_01629 and FAEPRAA2165_01630 and FAEPRAA2165_01631

930. putrescine excretion (cytosol to extracellular) (FPPTRCtex2)
   FPptrc [cytosol] -> FPptrc [extracellular space]

931. Selenide transport via abc transport (FPSELNabc)
   FPh2o [cytosol] + FPatp [cytosol] + FPseln [extracellular space] -> FPh [cytosol] + FPpi [cytosol] + FPadp [cytosol] + FPseln [cytosol]

932. spermidine transport via ABC system (FPSPMDabc)
   FPh2o [cytosol] + FPatp [cytosol] + FPspmd [extracellular space] -> FPh [cytosol] + FPpi [cytosol] + FPadp [cytosol] + FPspmd [cytosol]
   Genes: FAEPRAA2165_01628 and FAEPRAA2165_01629 and FAEPRAA2165_01630 and FAEPRAA2165_01631

933. sulfoacetate transport via ABC system (FPSULFACabc)
   FPh2o [cytosol] + FPatp [cytosol] + FPsulfac [extracellular space] -> FPh [cytosol] + FPpi [cytosol] + FPadp [cytosol] + FPsulfac [cytosol]
   Genes: FAEPRAA2165_00357 and FAEPRAA2165_00359

934. taurine transport via ABC system (FPTAURabc)
   FPh2o [cytosol] + FPatp [cytosol] + FPtaur [extracellular space] -> FPh [cytosol] + FPpi [cytosol] + FPadp [cytosol] + FPtaur [cytosol]
   Genes: FAEPRAA2165_00357 and FAEPRAA2165_00359

935. L-valine transport via ABC system (FPVALabc)
   FPh2o [cytosol] + FPatp [cytosol] + FPval-L [extracellular space] -> FPh [cytosol] + FPpi [cytosol] + FPadp [cytosol] + FPval-L [cytosol]
   Genes: FAEPRAA2165_01068 and FAEPRAA2165_01069 and FAEPRAA2165_01070 and FAEPRAA2165_01071 and FAEPRAA2165_01072

936. L-valine export via diffusion (FPVALte)
   FPval-L [cytosol] -> FPval-L [extracellular space]
   Genes: FAEPRAA2165_02754 and FAEPRAA2165_02753

937. 25HVITD2t (HS25HVITD2t)
   HS25hvitd2 [cytosol] -> HS25hvitd2 [extracellular space]

938. 25HVITD2tin (HS25HVITD2tin)
   HS25hvitd2 [extracellular space] -> HS25hvitd2 [cytosol]

939. 25HVITD3t (HS25HVITD3t)
   HS25hvitd3 [cytosol] -> HS25hvitd3 [extracellular space]

940. 25HVITD3tin (HS25HVITD3tin)
   HS25hvitd3 [extracellular space] -> HS25hvitd3 [cytosol]

941. INSTt4 (HSINSTt4)
   HSna1 [extracellular space] + HSinost [extracellular space] -> HSna1 [cytosol] + HSinost [cytosol]
   Genes: 6526.1

942. INSTt4_2 (HSINSTt4_2)
   2 HSna1 [extracellular space] + HSinost [extracellular space] -> 2 HSna1 [cytosol] + HSinost [cytosol]
   Genes: 115584.1

943. INSt4 (HSINSt4)
   HSna1 [extracellular space] + HSins [extracellular space] -> HSna1 [cytosol] + HSins [cytosol]
   Genes: (9153.1) or (64078.1)

944. INSt5 (HSINSt5)
   2 HSna1 [extracellular space] + HSins [extracellular space] -> 2 HSna1 [cytosol] + HSins [cytosol]
   Genes: 64078.1

945. L-LACt4r (HSL_LACt4r)
   HSna1 [extracellular space] + HSlac-L [extracellular space] -> HSna1 [cytosol] + HSlac-L [cytosol]

946. METt4 (HSMETt4)
   HSna1 [extracellular space] + HSmet-L [extracellular space] -> HSna1 [cytosol] + HSmet-L [cytosol]
   Genes: (81539.1) or (11254.1) or (54407.1) or (6584.1)

947. NAt (HSNAt)
   HSna1 [extracellular space] -> HSna1 [cytosol]
   Genes: (6526.1) or (6523.1) or (6528.1)

948. PIt7 (HSPIt7)
   3 HSna1 [extracellular space] + HSpi [extracellular space] -> HSpi [cytosol] + 3 HSna1 [cytosol]
   Genes: (10050.1) or (10786.1) or (10246.1) or (6568.1) or (6569.1) or (10568.1)

949. PIt7ir (HSPIt7ir)
   3 HSna1 [extracellular space] + HSpi [extracellular space] -> HSpi [cytosol] + 3 HSna1 [cytosol]
   Genes: (10050.1) or (10786.1) or (10246.1) or (6568.1)

950. PIt8 (HSPIt8)
   1.5 HSna1 [extracellular space] + HSpi [extracellular space] -> HSpi [cytosol] + 1.5 HSna1 [cytosol]
   Genes: (6574.1) or (6575.1)

951. PIt9 (HSPIt9)
   2 HSna1 [extracellular space] + HSpi [extracellular space] -> HSpi [cytosol] + 2 HSna1 [cytosol]
   Genes: 142680.1

952. PROt4 (HSPROt4)
   HSna1 [extracellular space] + HSpro-L [extracellular space] -> HSna1 [cytosol] + HSpro-L [cytosol]
   Genes: (55089.1) or (81539.1) or (54407.1)

953. PROt4(2)r (HSPROt4_2_r)
   2 HSna1 [extracellular space] + HSpro-L [extracellular space] -> 2 HSna1 [cytosol] + HSpro-L [cytosol]
   Genes: 6534.1

954. SELt4_3 (HSSELt4_3)
   3 HSna1 [extracellular space] + HSsel [extracellular space] -> 3 HSna1 [cytosol] + HSsel [cytosol]
   Genes: 6561.1

955. SO4t4_2 (HSSO4t4_2)
   2 HSna1 [extracellular space] + HSso4 [extracellular space] -> 2 HSna1 [cytosol] + HSso4 [cytosol]
   Genes: 26266.1

956. SO4t4_3 (HSSO4t4_3)
   3 HSna1 [extracellular space] + HSso4 [extracellular space] -> 3 HSna1 [cytosol] + HSso4 [cytosol]
   Genes: 6561.1

957. SUCCt4_2 (HSSUCCt4_2)
   2 HSna1 [extracellular space] + HSsucc [extracellular space] -> 2 HSna1 [cytosol] + HSsucc [cytosol]
   Genes: 9058.1

958. SUCCt4_3 (HSSUCCt4_3)
   3 HSna1 [extracellular space] + HSsucc [extracellular space] -> 3 HSna1 [cytosol] + HSsucc [cytosol]
   Genes: (64849.1) or (64849.2)

959. TAURt4(2)r (HSTAURt4_2_r)
   2 HSna1 [extracellular space] + HStaur [extracellular space] -> 2 HSna1 [cytosol] + HStaur [cytosol]
   Genes: 6533.1

960. THMDt4 (HSTHMDt4)
   HSna1 [extracellular space] + HSthymd [extracellular space] -> HSna1 [cytosol] + HSthymd [cytosol]
   Genes: (9154.1) or (9154.2) or (64078.1)

961. THMDt5 (HSTHMDt5)
   2 HSna1 [extracellular space] + HSthymd [extracellular space] -> 2 HSna1 [cytosol] + HSthymd [cytosol]
   Genes: 64078.1

962. TRPt4 (HSTRPt4)
   HSna1 [extracellular space] + HStrp-L [extracellular space] -> HSna1 [cytosol] + HStrp-L [cytosol]
   Genes: 11254.1

963. TSULt4_3 (HSTSULt4_3)
   3 HSna1 [extracellular space] + HStsul [extracellular space] -> 3 HSna1 [cytosol] + HStsul [cytosol]
   Genes: 6561.1

964. TYRt4 (HSTYRt4)
   HSna1 [extracellular space] + HStyr-L [extracellular space] -> HSna1 [cytosol] + HStyr-L [cytosol]
   Genes: 11254.1

965. URIt4 (HSURIt4)
   HSna1 [extracellular space] + HSuri [extracellular space] -> HSna1 [cytosol] + HSuri [cytosol]
   Genes: (9154.2) or (9154.1) or (64078.1) or (9153.1)

966. URIt5 (HSURIt5)
   2 HSna1 [extracellular space] + HSuri [extracellular space] -> 2 HSna1 [cytosol] + HSuri [cytosol]
   Genes: 64078.1

967. VALt4 (HSVALt4)
   HSna1 [extracellular space] + HSval-L [extracellular space] -> HSna1 [cytosol] + HSval-L [cytosol]
   Genes: 11254.1

968. release of vitamin D into lymph (HSVITD3Te)
   HSvitd3 [cytosol] <-> HSvitd3 [extracellular space]

969. VITD3t2 (HSVITD3t2)
   HSvitd3 [extracellular space] -> HSvitd3 [cytosol]

970. VITD3t (HSVITD3t)
   HSvitd3 [cytosol] -> HSvitd3 [extracellular space]